Pyruvate metabolism in Cellulomonas fimi ATCC 484
Subsystem of KBase model GCF_000212695.1, a genome-scale metabolic model of Cellulomonas fimi ATCC 484. It holds 10 reactions and 14 genes.
The model file names no subsystems; reactions are grouped by the subsystem or pathway that their identifiers have in BiGG, VMH, KEGG or MetaCyc, so a group may be only a fragment of its pathway.

- H2O + NAD + L-Lactaldehyde <-> NADH + 2 H+ + L-Lactate in the cytosol. (S)-lactaldehyde:NAD+ oxidoreductase (EC 1.2.1.-, 1.2.1.21, 1.2.1.22), encoded by CELF_RS15080 and CELF_RS16695.
- 2 Cytochrome c3+ + L-Lactate <-> Pyruvate + 2 H+ + 2 Cytochrome c2+ in the cytosol. (S)-Lactate:ferricytochrome-c 2-oxidoreductase (EC 1.1.2.3), encoded by CELF_RS16785 and CELF_RS15085 and CELF_RS07975.
- H2O + ATP + Pyruvate -> Phosphate + AMP + Phosphoenolpyruvate + 3 H+ in the cytosol. ATP:pyruvate,water phosphotransferase (EC 2.7.9.2), encoded by CELF_RS02045.
- Phosphate + Oxaloacetate + H+ <-> H2O + CO2 + Phosphoenolpyruvate in the cytosol. phosphate:oxaloacetate carboxy-lyase (adding phosphate;phosphoenolpyruvate-forming) (EC 4.1.1.31), encoded by CELF_RS12080.
- ATP + Phosphate + Pyruvate <-> PPi + AMP + Phosphoenolpyruvate + 2 H+ in the cytosol. ATP:pyruvate,phosphate phosphotransferase (EC 2.7.9.1), encoded by CELF_RS11860.
- Acetyl-CoA + Formate <-> CoA + Pyruvate in the cytosol. Acetyl-CoA:formate C-acetyltransferase (EC 2.3.1.54), encoded by CELF_RS10770 or CELF_RS10765.
- H2O + (R)-S-Lactoylglutathione -> GSH + H+ + D-Lactate in the cytosol. (R)-S-Lactoylglutathione hydrolase (EC 3.1.2.6), encoded by CELF_RS10210.
- H2O + Acetyl-CoA + Glyoxalate -> CoA + H+ + L-Malate in the cytosol. acetyl-CoA:glyoxylate C-acetyltransferase (thioester-hydrolysing, carboxymethyl-forming) (EC 2.3.3.9, 4.1.3.2), encoded by CELF_RS14285.
- FAD + H+ + L-Malate <-> Oxaloacetate + FADH2 in the cytosol. (S)-Malate:(acceptor) oxidoreductase (EC 1.1.5.4), encoded by CELF_RS09670.
- NADP + L-Malate -> NADPH + CO2 + Pyruvate in the cytosol. (S)-Malate:NADP+ oxidoreductase(oxaloacetate-decarboxylating) (EC 1.1.1.40), encoded by CELF_RS04200.

Genes: CELF_RS09670, CELF_RS02045, CELF_RS12080, CELF_RS16785, CELF_RS15085, CELF_RS07975, CELF_RS15080, CELF_RS16695, CELF_RS11860, CELF_RS04200, CELF_RS10210, CELF_RS10770, CELF_RS10765, CELF_RS14285